Listeria_innocua_Clip11262_SEED_model (yw595/SEED): Menaquinone and Phylloquinone Biosynthesis
Organism: Listeria innocua Clip11262
8 reactions and 9 genes.

1. Chorismate hydroxymutase, EC 5.4.4.2
   Chorismate <-> Isochorismate  (cytosol)
   Genes: peg.1773

2. 2-succinyl-5-enolpyruvyl-6-hydroxy-3-cyclohexene-1-carboxylate, EC 2.2.1.9
   2-Oxoglutarate + H+ + Isochorismate -> CO2 + 2-Succinyl-5-enolpyruvyl-6-hydroxy-3-cyclohexene-1-carboxylate  (cytosol)
   Genes: peg.1772

3. 2-succinyl-6-hydroxy-2,4-cyclohexadiene-1-carboxylate synthase, EC 4.2.99.20
   2-Succinyl-5-enolpyruvyl-6-hydroxy-3-cyclohexene-1-carboxylate -> Pyruvate + SHCHC  (cytosol)
   Genes: peg.1771

4. O-succinylbenzoate-CoA synthase, EC 4.2.1.-
   SHCHC -> H2O + Succinylbenzoate  (cytosol)
   Genes: peg.2646

5. O-Succinylbenzoate:CoA ligase (AMP-forming), EC 6.2.1.26
   ATP + CoA + H+ + Succinylbenzoate -> PPi + AMP + Succinylbenzoyl-CoA  (cytosol)
   Genes: peg.1769

6. rxn05024, EC 4.1.3.36
   H+ + Succinylbenzoyl-CoA -> H2O + 1,4-Dihydroxy-2-naphthoyl-CoA  (cytosol)
   Genes: peg.1770

7. rxn04673, EC 2.5.1.-
   1-4-Dihydroxy-2-naphthoate + Phytyl diphosphate -> CO2 + PPi + H+ + Demethylphylloquinone  (cytosol)
   Genes: peg.1774

8. rxn04674, EC 2.1.1.-
   S-Adenosyl-L-methionine + Demethylphylloquinone -> S-Adenosyl-homocysteine + H+ + Vitamin K1  (cytosol)
   Genes: (peg.2032) or (peg.637)